Anaplerotic Reactions in Saccharomyces cerevisiae S288C
Subsystem of DBVPG1373 (cdanielmachado/yeast_36_strains), a genome-scale metabolic model of Saccharomyces cerevisiae S288C. It holds 8 reactions and 8 genes.
The model file names no subsystems; reactions are grouped by the subsystem or pathway that their identifiers have in BiGG, VMH, KEGG or MetaCyc, so a group may be only a fragment of its pathway.

- Isocitrate => Glyoxylate + Succinate in the cytosol. Isocitrate lyase (EC 4.1.3.1), encoded by ICL1 [YER065C].
- Acetyl-CoA + Glyoxylate + H2O => CoA + H+ + L-Malate in the cytosol. Malate synthase (EC 2.3.3.9), encoded by DAL7 [YIR031C] or MLS1 [YNL117W].
- Acetyl-CoA + Glyoxylate + H2O => CoA + H+ + L-Malate in the peroxisome/glyoxysome. Malate synthase (EC 2.3.3.9), encoded by DAL7 [YIR031C] or MLS1 [YNL117W].
- H2O + Oxaloacetate + Propanoyl-CoA => 2-Methylcitrate + CoA + H+ in the mitochondria. 2 methylcitrate synthase (EC 2.3.3.5), encoded by CIT3 [YPR001W].
- 2-Methylcitrate <=> Methylisocitrate in the mitochondria. Aconitase  mitochondrial, encoded by PDH1 [YPR002W].
- Methylisocitrate => Pyruvate + Succinate in the mitochondria. Methylisocitrate lyase (EC 4.1.3.30), encoded by ICL2 [YPR006C].
- H2O + Diphosphate => H+ + 2 Phosphate in the cytosol. Inorganic diphosphatase (EC 3.6.1.1), encoded by IPP1 [YBR011C].
- ATP + Oxaloacetate => ADP + CO2 + Phosphoenolpyruvate in the cytosol. Phosphoenolpyruvate carboxykinase (EC 4.1.1.49), encoded by PCK1 [YKR097W].

Genes: PDH1, ICL1, DAL7, MLS1, ICL2, CIT3, IPP1, PCK1